Valine, leucine, and isoleucine metabolism in Marvinbryantia formatexigens
Subsystem of Marvinbryantia_formatexigens_I_52_DSM_14469 (opencobra/cobratoolbox), a genome-scale metabolic model of Marvinbryantia formatexigens. It holds 20 reactions and 12 genes.

- (R)-2,3-Dihydroxy-3-methylbutanoate → H2O + 3-methyl-2-oxobutanoate in the cytosol. dihydroxy-acid dehydratase (2,3-dihydroxy-3-methylbutanoate) (EC 4.2.1.9), encoded by 478749.5.peg.1061 or 478749.5.peg.1841.
- H+ + CoA + 3-Carboxy-3-hydroxy-4-methylpentanoate ⇌ H2O + Acetyl-CoA + 3-methyl-2-oxobutanoate in the cytosol. 3-methyl-2-oxobutanoate synthase, encoded by 478749.5.peg.3243.
- 2-Oxoglutarate + L-valine ⇌ L-glutamate(1-) + 3-methyl-2-oxobutanoate in the cytosol. valine transaminase (EC 2.6.1.42, 2.6.1.6), encoded by 478749.5.peg.4202.
- 2-Oxoglutarate + L-isoleucine ⇌ L-glutamate(1-) + 3-methyl-2-oxopentanoate in the cytosol. isoleucine transaminase (EC 2.6.1.42), encoded by 478749.5.peg.4202.
- 2-Oxoglutarate + L-leucine ⇌ L-glutamate(1-) + 4-methyl-2-oxopentanoate in the cytosol. leucine transaminase (EC 2.6.1.42, 2.6.1.6, 2.6.1.67), encoded by 478749.5.peg.4202.
- NAD+ + 3-Carboxy-2-hydroxy-4-methylpentanoate ⇌ H+ + NADH + 3-Carboxy-4-methyl-2-oxopentanoate in the cytosol. 3-isopropylmalate dehydrogenase (EC 1.1.1.85), encoded by 478749.5.peg.1840.
- H+ + 3-Carboxy-4-methyl-2-oxopentanoate → CO2 + 4-methyl-2-oxopentanoate in the cytosol. 2-Oxo-4-methyl-3-carboxypentanoate decarboxylation (EC 1.1.1.85), no gene assigned.
- 3-Carboxy-2-hydroxy-4-methylpentanoate ⇌ H2O + 2-Isopropylmaleate in the cytosol. 3-isopropylmalate dehydratase (EC 4.2.1.33), encoded by 478749.5.peg.3246 and 478749.5.peg.3247.
- H2O + 2-Isopropylmaleate ⇌ 3-Carboxy-3-hydroxy-4-methylpentanoate in the cytosol. 2-isopropylmalate hydratase (EC 4.2.1.33), encoded by 478749.5.peg.3246 and 478749.5.peg.3247.
- NADP+ + (R)-2,3-Dihydroxy-3-methylbutanoate ⇌ H+ + NADPH + (S)-2-Acetolactate in the cytosol. ketol-acid reductoisomerase (2,3-dihydroxy-3-methylbutanoate) (EC 1.1.1.383, 1.1.1.86), encoded by 478749.5.peg.3249.
- Thiamine diphosphate + (S)-2-Acetolactate ⇌ Hydroxy ethyl Thiamin diphosphate + pyruvate in the cytosol. 2-Acetolactate pyruvate-lyase (carboxylating) (EC 2.2.1.6), encoded by (478749.5.peg.2356 and 478749.5.peg.2357) or (478749.5.peg.1842 and 478749.5.peg.3250).
- Hydroxy ethyl Thiamin diphosphate + 2-Oxobutanoate ⇌ (S)-2-Aceto-2-hydroxybutanoate + Thiamine diphosphate in the cytosol. (S)-2-Aceto-2-hydroxybutanoate pyruvate-lyase (carboxylating), encoded by (478749.5.peg.2356 and 478749.5.peg.2357) or (478749.5.peg.1842 and 478749.5.peg.3250).
- (S)-2-Aceto-2-hydroxybutanoate ⇌ (R)-3-Hydroxy-3-methyl-2-oxopentanoate in the cytosol. (S)-2-Aceto-2-hydroxybutanoate isomerase, encoded by 478749.5.peg.3249.
- (R)-2,3-Dihydroxy-3-methylpentanoate + NADP+ ⇌ (R)-3-Hydroxy-3-methyl-2-oxopentanoate + H+ + NADPH in the cytosol. (R)-2,3-Dihydroxy-3-methylpentanoate:NADP+ oxidoreductase, encoded by 478749.5.peg.3249.
- H+ + NADPH + (S)-2-Aceto-2-hydroxybutanoate ⇌ (R)-2,3-Dihydroxy-3-methylpentanoate + NADP+ in the cytosol. ketol-acid reductoisomerase (2-Acetolactate) (EC 1.1.1.86), encoded by 478749.5.peg.3249.
- (R)-2,3-Dihydroxy-3-methylpentanoate → H2O + 3-methyl-2-oxopentanoate in the cytosol. Dihydroxy-acid dehydratase (2,3-dihydroxy-3-methylpentanoate) (EC 4.2.1.9), encoded by 478749.5.peg.1061 or 478749.5.peg.1841.
- H+ + Thiamine diphosphate + pyruvate → CO2 + Hydroxy ethyl Thiamin diphosphate in the cytosol. pyruvatethiamin diphosphate acetaldehydetransferase, encoded by (478749.5.peg.2356 and 478749.5.peg.2357) or (478749.5.peg.1842 and 478749.5.peg.3250).
- Thiamine diphosphate + S-Acetyldihydrolipoamide → Hydroxy ethyl Thiamin diphosphate + lipoamide in the cytosol. Lipoamide synthase, no gene assigned.
- (S)-2-Acetolactate ⇌ 2-Oxo-3-hydroxyisovalerate in the cytosol. (S)-2-Acetolactate isomerase, encoded by 478749.5.peg.3249.
- NADP+ + (R)-2,3-Dihydroxy-3-methylbutanoate ⇌ H+ + NADPH + 2-Oxo-3-hydroxyisovalerate in the cytosol. ketol-acid reductoisomerase (2,3-dihydroxy-3-methylbutanoate), encoded by 478749.5.peg.3249.